One subsystem of Path2Models BMID000000140864, a genome-scale metabolic model of Methylobacterium populi (strain ATCC BAA-705 / NCIMB 13946 / BJ001): 17 reactions and 30 genes.
The model assigns no subsystems; reactions are grouped by the KEGG pathway of their KEGG reaction, so a group may be only a fragment of its pathway. Arrows are two-way because the pipeline did not curate directions.

- H2O + crotonoyl-CoA(4-) <=> (S)-3-hydroxybutanoyl-CoA(4-) in the intracellular. (S)-3-Hydroxybutanoyl-CoA hydro-lyase (EC 4.2.1.-, 4.2.1.116, 4.2.1.17, 4.2.1.55), encoded by MPOP_RS06380 [Mpop_1276] or MPOP_RS17100 [Mpop_3437] or MPOP_RS23505 [Mpop_4756] or MetaCyc_GHMI_1304_MONOMER or MetaCyc_GHMI_4350_MONOMER or MetaCyc_GHMI_4822_MONOMER or MetaCyc_GHMI_5018_MONOMER or MetaCyc_GHMI_5261_MONOMER.
- H(+) + NADH(2-) + acetoacetyl-CoA(4-) <=> (S)-3-hydroxybutanoyl-CoA(4-) + NAD(+) in the intracellular. (S)-3-Hydroxybutanoyl-CoA:NAD+ oxidoreductase (EC 1.1.1.157, 1.1.1.211, 1.1.1.35), encoded by MPOP_RS17100 [Mpop_3437] or MPOP_RS08495 [Mpop_1699].
- CoA + 2-oxoadipate(2-) + NAD(+) <=> NADH(2-) + CO(2) + glutaryl-CoA(5-) in the intracellular. 2-oxoadipate dehydrogenase complex (EC 1.2.1.52, 1.2.4.2, 1.8.1.4, 2.3.1.61), encoded by MPOP_RS07930 [Mpop_1584].
- dioxygen + L-tryptophan zwitterion <=> CO(2) + H2O + indole-3-acetamide in the intracellular. L-tryptophan:oxygen 2-oxidoreductase (decarboxylating) (EC 1.13.12.3), no gene assigned.
- indole-3-acetamide <=> indole-3-acetonitrile + H2O in the intracellular. Indole-3-acetamide hydro-lyase (EC 4.2.1.84), encoded by MPOP_RS29450 [Mpop_3786] or MPOP_RS18810 [Mpop_3787] or MetaCyc_GHMI_3844_MONOMER.
- H(+) + indole-3-acetonitrile + 2 H2O <=> H(+) + NH4(+) + indole-3-acetate in the intracellular. 3-Indoleacetonitrile aminohydrolase (EC 3.5.5.1), encoded by MetaCyc_GHMI_56_MONOMER or MetaCyc_GHMI_3532_MONOMER or MetaCyc_GHMI_3830_MONOMER or MetaCyc_GHMI_1601_MONOMER.
- H2O + indole-3-acetaldehyde + NAD(+) <=> 2 H(+) + NADH(2-) + indole-3-acetate in the intracellular. Indole-3-acetaldehyde:NAD+ oxidoreductase (EC 1.2.1.3), encoded by MPOP_RS06255 [Mpop_1251] or adh [Mpop_3616].
- H2O + indole-3-acetamide <=> NH4(+) + indole-3-acetate in the intracellular. Indole-3-acetamide amidohydrolase (EC 3.5.1.4), encoded by MPOP_RS17715 [Mpop_3563] or MetaCyc_GHMI_872_MONOMER or MetaCyc_GHMI_1153_MONOMER or MetaCyc_GHMI_1337_MONOMER or MetaCyc_GHMI_3829_MONOMER.
- H2O + 5-hydroxykynurenamine + dioxygen <=> NH4(+) + H2O + hydrogen peroxide + quinoline-4,6-diol in the intracellular. 5-Hydroxykynurenamine:oxygen oxidoreductase(deaminating)(flavin-containing) (EC 1.4.3.4), encoded by MPOP_RS01535 [Mpop_0312].
- dioxygen + 3-Hydroxykynurenamine <=> NH4(+) + hydrogen peroxide + quinoline-4,8-diol in the intracellular. 3-Hydroxykynurenamine:oxygen oxidoreductase(deaminating)(flavin-containing) (EC 1.4.3.4), encoded by MPOP_RS01535 [Mpop_0312].
- H(+) + H2O + serotonin + dioxygen <=> H(+) + (5-hydroxyindol-3-yl)acetaldehyde + NH4(+) + hydrogen peroxide in the intracellular. 5-Hydroxytryptamine:oxygen oxidoreductase(deaminating)(flavin-containing) (EC 1.4.3.21, 1.4.3.22, 1.4.3.4), encoded by MPOP_RS01535 [Mpop_0312].
- 2 H(+) + NADH(2-) + (5-hydroxyindol-3-yl)acetate <=> (5-hydroxyindol-3-yl)acetaldehyde + H2O + NAD(+) in the intracellular. 5-Hydroxyindoleacetaldehyde:NAD+ oxidoreductase (EC 1.2.1.3), encoded by MPOP_RS06255 [Mpop_1251] or adh [Mpop_3616].
- H(+) + (5-hydroxyindol-3-yl)acetate + hydrogen peroxide <=> (5-hydroxyindol-3-yl)acetaldehyde + H2O + dioxygen in the intracellular. 5-hydroxyindoleacetaldehyde:oxygen oxidoreductase (EC 1.2.3.1), encoded by MPOP_RS06255 [Mpop_1251] or adh [Mpop_3616].
- 2 H(+) + 2 hydrogen peroxide + 2 superoxide + Cinnavalininate <=> 2 3-hydroxyanthranilate + 4 dioxygen in the intracellular. R02670 (EC 1.11.1.21, 1.11.1.6), encoded by MPOP_RS01465 [Mpop_0297] or MPOP_RS01810 [Mpop_0365] or MPOP_RS16940 [Mpop_3405].
- H(+) + H2O + dioxygen + tryptaminium <=> H(+) + NH4(+) + hydrogen peroxide + indole-3-acetaldehyde in the intracellular. Tryptamine:oxygen oxidoreductase(deaminating) (EC 1.4.3.21, 1.4.3.22, 1.4.3.4), encoded by MPOP_RS01535 [Mpop_0312].
- CoA + acetoacetyl-CoA(4-) <=> 2 acetyl-CoA(4-) in the intracellular. Acetyl-CoA:acetyl-CoA C-acetyltransferase (EC 2.3.1.16, 2.3.1.9), encoded by MPOP_RS17115 [Mpop_3440] or MPOP_RS18230 [Mpop_3667].
- H2O + quinolinate(2-) <=> cis,cis-2-amino-3-(3-oxoprop-1-enyl)but-2-enedioate in the intracellular. R04293, no gene assigned.

Genes: MPOP_RS17100, MPOP_RS08495, MPOP_RS06380, MPOP_RS23505, MetaCyc_GHMI_1304_MONOMER, MetaCyc_GHMI_4350_MONOMER, MetaCyc_GHMI_4822_MONOMER, MetaCyc_GHMI_5018_MONOMER, MetaCyc_GHMI_5261_MONOMER, MPOP_RS17115, MPOP_RS18230, MPOP_RS01465, MPOP_RS01810, MPOP_RS16940, MPOP_RS01535, MPOP_RS07930, MPOP_RS06255, adh, MPOP_RS29450, MPOP_RS18810, MetaCyc_GHMI_3844_MONOMER, MPOP_RS17715, MetaCyc_GHMI_872_MONOMER, MetaCyc_GHMI_1153_MONOMER, MetaCyc_GHMI_1337_MONOMER, MetaCyc_GHMI_3829_MONOMER, MetaCyc_GHMI_56_MONOMER, MetaCyc_GHMI_3532_MONOMER, MetaCyc_GHMI_3830_MONOMER, MetaCyc_GHMI_1601_MONOMER

Subsystem: Tryptophan metabolism